bin_145 (David-Lee86/min-com-choc): UTP and CTP de novo biosynthesis
Organism: an organism or community that the file does not name
3 reactions and 5 genes.

reaction | equation | compartment | EC | gene rule | PMID
ATP:nucleoside-phosphate phosphotransferase | ATP + UMP => ADP + UDP | cytosol | - | (bin_145_contig4_3844_4590_+) or (bin_145_contig25_1283_2029_-) or (bin_145_contig18_36320_36952_-) | -
ATP:nucleoside-diphosphate phosphatransferase | ATP + UDP => ADP + UTP | cytosol | - | bin_145_contig14_140087_140518_- | -
UTP:ammonia ligase(ADP-forming) | ATP + UTP + L-glutamine + H2O => 2 H+ + ADP + phosphate + CTP + L-glutamate | cytosol | - | bin_145_contig1_60510_62147_- | -